Citric acid cycle in an organism or community that the file does not name
Subsystem of Salmonella_KBase_DEMETER (hzauzqy/Exogenous-Nutrients), a genome-scale metabolic model of an organism or community that the file does not name. It holds 19 reactions and 28 genes.

1. aconitase (half-reaction A, Citrate hydro-lyase) (ACONTa), EC 4.2.1.3
   Citrate ⇌ cis-Aconitate + Water  (cytosol)
   Genes: Salmonella_bongori_N268_08.fna_assembly.RAST.CDS.1827 or Salmonella_bongori_N268_08.fna_assembly.RAST.CDS.750 or Salmonella_bongori_N268_08.fna_assembly.RAST.CDS.162

2. aconitase (half-reaction B, Isocitrate hydro-lyase) (ACONTb), EC 4.2.1.3
   cis-Aconitate + Water ⇌ Isocitrate  (cytosol)
   Genes: Salmonella_bongori_N268_08.fna_assembly.RAST.CDS.1827 or Salmonella_bongori_N268_08.fna_assembly.RAST.CDS.750 or Salmonella_bongori_N268_08.fna_assembly.RAST.CDS.162

3. Isocitrate lyase (ICL), EC 4.1.3.1
   Isocitrate → glyoxylate + Succinate  (cytosol)
   Genes: Salmonella_bongori_N268_08.fna_assembly.RAST.CDS.4233

4. succinate dehydrogenase (SUCD1), EC 1.3.5.1
   Flavin adenine dinucleotide oxidized + Succinate ⇌ Flavin adenine dinucleotide reduced + Fumarate  (cytosol)
   Genes: Salmonella_bongori_N268_08.fna_assembly.RAST.CDS.703 or Salmonella_bongori_N268_08.fna_assembly.RAST.CDS.4737 or Salmonella_bongori_N268_08.fna_assembly.RAST.CDS.702 or Salmonella_bongori_N268_08.fna_assembly.RAST.CDS.4394 or Salmonella_bongori_N268_08.fna_assembly.RAST.CDS.4393

5. fumarate reductase (FRD2)
   Fumarate + Menaquinol 8 → Menaquinone 8 + Succinate  (cytosol)
   Genes: Salmonella_bongori_N268_08.fna_assembly.RAST.CDS.4737 or Salmonella_bongori_N268_08.fna_assembly.RAST.CDS.4737 or (Salmonella_bongori_N268_08.fna_assembly.RAST.CDS.702 and Salmonella_bongori_N268_08.fna_assembly.RAST.CDS.703 and Salmonella_bongori_N268_08.fna_assembly.RAST.CDS.4393 and Salmonella_bongori_N268_08.fna_assembly.RAST.CDS.4394)

6. succinate dehydrogenase (irreversible) (SUCDi)
   Ubiquinone-8 + Succinate → Fumarate + Ubiquinol-8  (cytosol)
   Genes: Salmonella_bongori_N268_08.fna_assembly.RAST.CDS.4737 or Salmonella_bongori_N268_08.fna_assembly.RAST.CDS.4737 or Salmonella_bongori_N268_08.fna_assembly.RAST.CDS.4396 or (Salmonella_bongori_N268_08.fna_assembly.RAST.CDS.702 and Salmonella_bongori_N268_08.fna_assembly.RAST.CDS.4393 and Salmonella_bongori_N268_08.fna_assembly.RAST.CDS.703 and Salmonella_bongori_N268_08.fna_assembly.RAST.CDS.4394) or Salmonella_bongori_N268_08.fna_assembly.RAST.CDS.705 or Salmonella_bongori_N268_08.fna_assembly.RAST.CDS.704 or Salmonella_bongori_N268_08.fna_assembly.RAST.CDS.4395

7. fumarate reductase (FRD3), EC 1.3.99.1
   2-Demethylmenaquinol 8 + Fumarate → 2-Demethylmenaquinone 8 + Succinate  (cytosol)
   Genes: Salmonella_bongori_N268_08.fna_assembly.RAST.CDS.4737 or Salmonella_bongori_N268_08.fna_assembly.RAST.CDS.4737 or (Salmonella_bongori_N268_08.fna_assembly.RAST.CDS.703 and Salmonella_bongori_N268_08.fna_assembly.RAST.CDS.4393 and Salmonella_bongori_N268_08.fna_assembly.RAST.CDS.4394 and Salmonella_bongori_N268_08.fna_assembly.RAST.CDS.702)

8. succinyl-CoA synthetase (ADP-forming) (SUCOAS), EC 6.2.1.5
   ATP + Coenzyme A + Succinate ⇌ ADP + hydrogenphosphate + Succinyl-CoA  (cytosol)
   Genes: Salmonella_bongori_N268_08.fna_assembly.RAST.CDS.709 and Salmonella_bongori_N268_08.fna_assembly.RAST.CDS.708

9. succinyl-CoA:enzyme N6-(dihydrolipoyl)lysine S-succinyltransferase, irreversible (r0556ci)
   dihydrolipoamide + Succinyl-CoA → S-Succinyldihydrolipoamide + Coenzyme A  (cytosol)
   Genes: Salmonella_bongori_N268_08.fna_assembly.RAST.CDS.707 or Salmonella_bongori_N268_08.fna_assembly.RAST.CDS.4556

10. 3-Carboxy-1-hydroxypropyl-ThPP:lipoamide (3CARLPDH)
   3-Carboxy-1-hydroxypropyl-ThPP + lipoamide ⇌ S-Succinyldihydrolipoamide + Thiamine diphosphate  (cytosol)
   Genes: Salmonella_bongori_N268_08.fna_assembly.RAST.CDS.706 or Salmonella_bongori_N268_08.fna_assembly.RAST.CDS.4556

11. 2-oxoglutarate dehydrogenase (r0163c)
   2-Oxoglutarate + proton + Thiamine diphosphate → 3-Carboxy-1-hydroxypropyl-ThPP + Carbon dioxide  (cytosol)
   Genes: Salmonella_bongori_N268_08.fna_assembly.RAST.CDS.4556 or Salmonella_bongori_N268_08.fna_assembly.RAST.CDS.706

12. fumarate reductase (FRD7)
   Fumarate + Ubiquinol-8 → Ubiquinone-8 + Succinate  (cytosol)

13. Fumarase (FUM), EC 4.2.1.2
   Fumarate + Water ⇌ L-malate  (cytosol)
   Genes: Salmonella_bongori_N268_08.fna_assembly.RAST.CDS.4333 or Salmonella_bongori_N268_08.fna_assembly.RAST.CDS.1511 or Salmonella_bongori_N268_08.fna_assembly.RAST.CDS.1510

14. Malate Dehydrogenase (MDH), EC 1.1.1.299, 1.1.1.37
   L-malate + Nicotinamide adenine dinucleotide ⇌ proton + Nicotinamide adenine dinucleotide - reduced + Oxaloacetate  (cytosol)
   Genes: Salmonella_bongori_N268_08.fna_assembly.RAST.CDS.3471

15. Oxaloacetate synthase, reversible (OAASr)
   Citrate + Coenzyme A + proton ⇌ Acetyl-CoA + Water + Oxaloacetate  (cytosol)
   Genes: Salmonella_bongori_N268_08.fna_assembly.RAST.CDS.700

16. phosphoenolpyruvate carboxykinase (PPCK), EC 4.1.1.49
   ATP + Oxaloacetate → ADP + Carbon dioxide + Phosphoenolpyruvate  (cytosol)
   Genes: Salmonella_bongori_N268_08.fna_assembly.RAST.CDS.3610

17. malic enzyme (NAD) (ME1), EC 1.1.1.38, 1.1.1.39
   L-malate + Nicotinamide adenine dinucleotide → Carbon dioxide + Nicotinamide adenine dinucleotide - reduced + Pyruvate  (cytosol)
   Genes: Salmonella_bongori_N268_08.fna_assembly.RAST.CDS.1612

18. Citrate Lyase (CITL), EC 4.1.3.6
   Citrate → Acetate + Oxaloacetate  (cytosol)
   Genes: Salmonella_bongori_N268_08.fna_assembly.RAST.CDS.599 or Salmonella_bongori_N268_08.fna_assembly.RAST.CDS.600 or Salmonella_bongori_N268_08.fna_assembly.RAST.CDS.598

19. succinate dehyrdogenase (SUCD4)
   Flavin adenine dinucleotide reduced + Ubiquinone-8 ⇌ Flavin adenine dinucleotide oxidized + Ubiquinol-8  (cytosol)
   Genes: Salmonella_bongori_N268_08.fna_assembly.RAST.CDS.702 or Salmonella_bongori_N268_08.fna_assembly.RAST.CDS.703 or Salmonella_bongori_N268_08.fna_assembly.RAST.CDS.4737